AGORA 1.03 Oceanobacillus picturae strain S1: Vitamin B2 metabolism
Organism: Oceanobacillus picturae strain S1
13 reactions and 15 genes.

1. 3,4-Dihydroxy-2-butanone-4-phosphate synthase, EC 4.1.99.12
   D-ribulose 5-phosphate(2-) => 3,4-dihydroxy-2-butanone 4-phosphate + Formate + H+  (cytosol)
   Genes: (g.242144.CDS.2502 or g.242144.CDS.2246) and g.242144.CDS.2246

2. riboflavin synthase, EC 2.5.1.78, 2.5.1.9
   4-(1-D-Ribitylamino)-5-aminouracil + 3,4-dihydroxy-2-butanone 4-phosphate => 6,7-Dimethyl-8-(1-D-ribityl)lumazine + 2 H2O + phosphate  (cytosol)
   Genes: g.242144.CDS.2870

3. riboflavin synthase, EC 2.5.1.9
   2 6,7-Dimethyl-8-(1-D-ribityl)lumazine => 4-(1-D-Ribitylamino)-5-aminouracil + Riboflavin  (cytosol)
   Genes: g.242144.CDS.2652

4. flavin reductase (NAD), EC 1.5.1.36, 1.5.1.41
   H+ + NADH + Riboflavin => NAD+ + Reduced riboflavin  (cytosol)
   Genes: g.242144.CDS.451

5. Riboflavin Kinase, EC 2.7.1.26
   ATP + Riboflavin => ADP + FMN + H+  (cytosol)
   Genes: g.242144.CDS.314 and g.242144.CDS.314

6. FMN Adenylyltransferase, EC 2.7.7.2
   ATP + FMN + H+ => FAD + Diphosphate  (cytosol)
   Genes: g.242144.CDS.314 and g.242144.CDS.314

7. FMN reductase, EC 1.5.1.-, 1.5.1.36, 1.5.1.39
   FMN + H+ + NADH => Reduced FMN + NAD+  (cytosol)
   Genes: g.242144.CDS.3233 or g.242144.CDS.1675

8. Ferroxidase, EC 1.16.3.1
   4 Fe2+ + 4 H+ + O2 => 4 Fe3+ + 2 H2O  (cytosol)
   Genes: g.242144.CDS.276

9. GTP cyclohydrolase II
   GTP + 3 H2O => 2,5-Diamino-6-hydroxy-4-(5-phosphoribosylamino)-pyrimidine + Formate + 2 H+ + Diphosphate  (cytosol)
   Genes: g.242144.CDS.2246 or g.242144.CDS.2502

10. diaminohydroxyphosphoribosylaminopyrimidine deaminase
   2,5-Diamino-6-hydroxy-4-(5-phosphoribosylamino)-pyrimidine + H2O + H+ => 5-Amino-6-(5-phosphoribosylamino)uracil + Ammonium  (cytosol)
   Genes: g.242144.CDS.2455 and g.242144.CDS.2455

11. 5-amino-6-(5-phosphoribosylamino)uracil reductase, EC 1.1.1.193
   5-Amino-6-(5-phosphoribosylamino)uracil + H+ + NADPH => 5-Amino-6-(5-phosphoribitylamino)uracil + NADP+  (cytosol)
   Genes: g.242144.CDS.2455 or g.242144.CDS.2455

12. GTP diphosphokinase, EC 2.7.6.5
   ATP + GTP => AMP + Guanosine 3-diphosphate 5-triphosphate + H+  (cytosol)
   Genes: g.242144.CDS.957 or g.242144.CDS.2722 or (g.242144.CDS.1858 or g.242144.CDS.3616)

13. 5-Nucleotidase (dTMP), EC 3.1.3.35, 3.1.3.5, 3.1.3.89
   H2O + NMN => phosphate + N-Ribosylnicotinamide  (cytosol)
   Genes: g.242144.CDS.2945

Genes: g.242144.CDS.2455, g.242144.CDS.2502, g.242144.CDS.2246, g.242144.CDS.276, g.242144.CDS.451, g.242144.CDS.314, g.242144.CDS.3233, g.242144.CDS.1675, g.242144.CDS.957, g.242144.CDS.2722, g.242144.CDS.1858, g.242144.CDS.3616, g.242144.CDS.2945, g.242144.CDS.2870, g.242144.CDS.2652